Reactions with no subsystem in Levilactobacillus brevis EW (part 1 of 2)
Subsystem of Lactobacillus_brevis_EW_SEED_model (opencobra/COBRA.papers), a genome-scale metabolic model of Levilactobacillus brevis EW. It holds 305 reactions and 203 genes.

- 24 CDPglycerol + Diglucosyl-1,2 diisohexadecanoylglycerol <=> 24 CMP + 24 H+ + Isohexadecanoyllipoteichoic acid (n=24), linked, unsubstituted in the cytosol_0. isohexadecanoyl-lipoteichoic acid synthesis (n=24), linked, unsubstituted (EC 2.7.8.12), encoded by LBLWJ_RS0100705 or LBLWJ_RS0105730.
- 24 ATP + 24 D-Alanine + Isohexadecanoyllipoteichoic acid (n=24), linked, unsubstituted => 24 PPi + 24 AMP + 48 H+ + Isohexadecanoyllipoteichoic acid (n=24), linked, D-alanine substituted in the cytosol_0. isohexadecanoyl-lipoteichoic acid synthesis (n=24), unlinked, D-alanine substituted, encoded by LBLWJ_RS0100580.
- 24 UDP-glucose + Isohexadecanoyllipoteichoic acid (n=24), linked, unsubstituted <=> 24 UDP + Isohexadecanoyllipoteichoic acid (n=24), linked, glucose substituted in the cytosol_0. isohexadecanoyl-lipoteichoic acid synthesis (n=24), linked, glucose substituted (EC 2.4.1.52), encoded by LBLWJ_RS0113125 or LBLWJ_RS0109185 or LBLWJ_RS0113120 or LBLWJ_RS15625 or LBLWJ_RS15630.
- 24 UDP-N-acetylglucosamine + Isohexadecanoyllipoteichoic acid (n=24), linked, unsubstituted <=> 24 UDP + Isohexadecanoyllipoteichoic acid (n=24), linked, N-acetyl-D-glucosamine in the cytosol_0. isohexadecanoyl-lipoteichoic acid synthesis (n=24), linked, N-acetylglucosamine substituted (EC 2.7.8.-), encoded by LBLWJ_RS0104390.
- NAD + (S,S)-2,3-Butanediol <=> NADH + H+ + (S)-Acetoin in the cytosol_0. (S,S)-Butane-2,3-diol:NAD+ oxidoreductase, encoded by LBLWJ_RS0111035.
- CoA + Myristoyl-ACP <=> Myristoyl-CoA + ACP in the cytosol_0. Acyl carrier protein acetyltransferase, encoded by LBLWJ_RS0101765.
- Glycerol-3-phosphate + Myristoyl-CoA => CoA + 1-tetradecanoyl-sn-glycerol 3-phosphate in the cytosol_0. myristoyl-glycerol-3-phosphate O-acyltransferase (EC 2.3.1.15), encoded by LBLWJ_RS0101030 and LBLWJ_RS0101870.
- H+ + Myristoyl-ACP + 1-tetradecanoyl-sn-glycerol 3-phosphate => ACP + 1,2-ditetradecanoyl-sn-glycerol 3-phosphate in the cytosol_0. 1-tetradecanoyl-sn-glycerol 3-phosphate O-acyltransferase (n-C14:0) (EC 2.3.1.51), encoded by LBLWJ_RS0100420.
- CoA + H+ + Octodecanoyl-ACP <=> strcoa + ACP in the cytosol_0. stearyl-ACP:[acyl-carrier-protein] transferase (EC 2.3.1.3), encoded by LBLWJ_RS0101765.
- H+ + strcoa + 1-octadecanoyl-sn-glycerol 3-phosphate => CoA + 1,2-dioctadecanoyl-sn-glycerol 3-phosphate in the cytosol_0. stearoyl-1-acylglycerol-3-phosphate O-acyltransferase (EC 2.3.1.51), encoded by LBLWJ_RS0100420.
- CTP + 1,2-dioctadecanoyl-sn-glycerol 3-phosphate <=> PPi + H+ + CDP-1,2-dioctadecanoylglycerol in the cytosol_0. CDP-diacylglycerol synthetase (n-C18:0) (EC 2.7.7.41), encoded by LBLWJ_RS0100475.
- Glycerol-3-phosphate + CDP-1,2-dioctadecanoylglycerol <=> CMP + Phosphatidylglycerophosphate dioctadecanoyl in the cytosol_0. Phosphatidylglycerol synthase (n-C18:0) (EC 2.7.8.5), encoded by LBLWJ_RS0103350.
- H2O + Phosphatidylglycerophosphate dioctadecanoyl => Phosphatidylglycerol dioctadecanoyl + H+ + Phosphate in the cytosol_0. phosphatidylglycerol phosphate phosphatase (n-C18:0) (EC 3.1.3.27), encoded by unknown gene.
- 2 Phosphatidylglycerol dioctadecanoyl <=> Glycerol + Stearoylcardiolipin (B. subtilis) in the cytosol_0. stearoyl-cardiolipin synthase, encoded by LBLWJ_RS0107990.
- 2 Diisoheptadecanoylphosphatidylglycerol <=> Glycerol + Isoheptadecanoylcardiolipin (B. subtilis) in the cytosol_0. isoheptadecanoyl-cardiolipin synthase, encoded by LBLWJ_RS0107990.
- 2 Dianteisoheptadecanoylphosphatidylglycerol <=> Glycerol + Anteisoheptadecanoylcardiolipin (B. subtilis) in the cytosol_0. anteisoheptadecanoyl-cardiolipin synthase, encoded by LBLWJ_RS0107990.
- 2 Phosphatidylglycerol ditetradecanoyl <=> Glycerol + Myristoylcardiolipin (B. subtilis) in the cytosol_0. myristoyl-cardiolipin synthase, encoded by LBLWJ_RS0107990.
- 2 Diisohexadecanoylphosphatidylglycerol <=> Glycerol + Isohexadecanoylcardiolipin (B. subtilis) in the cytosol_0. isohexadecanoyl-cardiolipin synthase, encoded by LBLWJ_RS0107990.
- 2 Diisopentadecanoylphosphatidylglycerol <=> Glycerol + Isopentadecanoylcardiolipin (B. subtilis) in the cytosol_0. isopentadecanoyl-cardiolipin synthase, encoded by LBLWJ_RS0107990.
- 2 Phosphatidylglycerol dihexadecanoyl <=> Glycerol + Palmitoylcardiolipin (B. subtilis) in the cytosol_0. palmitoyl-cardiolipin synthase, encoded by LBLWJ_RS0107990.
- 2 Diisotetradecanoylphosphatidylglycerol <=> Glycerol + Isotetradecanoylcardiolipin (B. subtilis) in the cytosol_0. isotetradecanoyl-cardiolipin synthase, encoded by LBLWJ_RS0107990.
- 2 Dianteisopentadecanoylphosphatidylglycerol <=> Glycerol + Anteisopentadecanoylcardiolipin (B. subtilis) in the cytosol_0. anteisopentadecanoyl-cardiolipin synthase, encoded by LBLWJ_RS0107990.
- 0.00309647 K+ + 0.00309647 Ubiquinone-8 + 0.427934 L-Alanine + 0.00309647 Riboflavin + 0.010648 Diisoheptadecanoylphosphatidylethanolamine + 0.375389 L-Leucine + 0.00309647 Putrescine + 0.00309647 Ca2+ + 0.010648 Anteisoheptadecanoylcardiolipin (B. subtilis) + 0.00309647 Siroheme + 35.5403 H2O + 0.00309647 Co2+ + 0.50987 Glycine + 0.00309647 NAD + 0.0761465 L-Cysteine + 0.0175275 TTP + 0.0792636 L-Histidine + 0.179456 L-Serine + 0.219088 L-Glutamine + 0.00309647 Mg + 0.00309647 Menaquinone 8 + 0.200831 L-Asparagine + 0.00309647 CoA + 0.0841036 CTP + 0.00309647 TPP + 0.010648 Dianteisoheptadecanoylphosphatidylethanolamine + 0.00309647 Spermidine + 0.00309647 Tetrahydrofolate + 0.0250106 core oligosaccharide lipid A + 0.241799 L-Isoleucine + 0.0250106 Peptidoglycan polymer (n subunits) + 0.010648 phosphatidylethanolamine dioctadecanoyl + 0.135407 GTP + 0.120677 L-Tyrosine + 0.010648 Diisoheptadecanoylphosphatidylglycerol + 0.211073 L-Threonine + 0.00309647 Fe2+ + 0.00309647 NADP + 0.00309647 Sulfate + 0.00309647 5-Methyltetrahydrofolate + 0.00309647 GSH + 0.00309647 Heme + 0.00309647 S-Adenosyl-L-methionine + 0.00309647 Cl- + 0.0145154 dGTP + DNA replication + 0.00309647 Pyridoxal phosphate + 0.00309647 FAD + RNA transcription + 0.200831 L-Aspartate + 40.1102 ATP + 0.00309647 ACP + 0.010648 Dianteisoheptadecanoylphosphatidylglycerol + 0.246697 L-Arginine + 0.154519 L-Phenylalanine + 0.00309647 Mn2+ + 0.0145154 dCTP + 0.0250106 Bactoprenyl diphosphate + 0.010648 Phosphatidylglycerol dioctadecanoyl + 0.00309647 Zn2+ + 0.00309647 Cu2+ + 0.352233 L-Valine + 0.00309647 Calomide + 0.127801 L-Methionine + 0.0472019 L-Tryptophan + Protein biosynthesis + 0.00309647 fe3 + 0.010648 Isoheptadecanoylcardiolipin (B. subtilis) + 0.00309647 2-Demethylmenaquinone 8 + 0.285438 L-Lysine + 0.0908319 UTP + 0.00309647 10-Formyltetrahydrofolate + 0.219088 L-Glutamate + 0.0175275 dATP + 0.184355 L-Proline + 0.010648 Stearoylcardiolipin (B. subtilis) => 0.00309647 Dimethylbenzimidazole + 0.00309647 Cobinamide + 0.0250106 Peptidoglycan polymer (n-1 subunits) + 39.9969 Phosphate + 40 H+ + 0.484604 PPi + 40 ADP + Biomass + 0.00309647 apo-ACP in the cytosol_0. GramNegativeBiomass auto biomass, no gene assigned.
- Prenol-45n teichoic acid-glucose substituted + Peptidoglycan polymer (n-1 subunits) <=> H+ + Undecaprenylphosphate + glycerol teichoic acid (n=45), linked, glucose substituted in the cytosol_0. Teichoic acid (glucose substituted) export (EC 3.6.3.40), encoded by LBLWJ_RS0104035 and LBLWJ_RS0100700.
- Prenol-45n teichoic acid + Peptidoglycan polymer (n-1 subunits) <=> H+ + Undecaprenylphosphate + glycerol teichoic acid (n=45), linked, unsubstituted in the cytosol_0. Teichoic acid (unsubstituted) export (EC 3.6.3.40), encoded by LBLWJ_RS0104035 and LBLWJ_RS0100700.
- Prenol-45n teichoic acid-alanine substituted + Peptidoglycan polymer (n-1 subunits) <=> H+ + Undecaprenylphosphate + glycerol teichoic acid (n=45), linked, D-ala substituted in the cytosol_0. Teichoic acid (D-alanine substituted) export (EC 3.6.3.40), encoded by LBLWJ_RS0104035 and LBLWJ_RS0100700.
- Undecaprenyl-diphospho-N-acetylmuramoyl--N-acetylglucosamine-L-ala-D-glu-meso-2-6-diaminopimeloyl-D-ala-D-ala + Peptidoglycan polymer (n-1 subunits) <=> Bactoprenyl diphosphate + Peptidoglycan polymer (n subunits) in the cytosol_0. Peptidoglycan subunit synthesis, encoded by LBLWJ_RS0113010 or LBLWJ_RS0101345.
- L-Serine + CDP-1,2-dioctadecanoylglycerol => 2 H+ + CMP + phosphatidylserine dioctadecanoyl in the cytosol_0. Phosphatidylserine syntase (n-C18:0) (EC 2.7.8.8), encoded by unknown gene.
- phosphatidylserine dioctadecanoyl + 2 H+ => CO2 + phosphatidylethanolamine dioctadecanoyl in the cytosol_0. Phosphatidylserine decarboxylase (n-C18:0) (EC 4.1.1.65), encoded by unknown gene.
- ATP + 1,2-Diacyl-sn-glycerol dioctadecanoyl <=> ADP + 1,2-dioctadecanoyl-sn-glycerol 3-phosphate in the cytosol_0. diacylglycerol kinase (n-C18:0) (EC 2.7.1.107), encoded by LBLWJ_RS0100750.
- CoA + 2 H+ + 13-methyl-tetra-decanoyl-ACP <=> fa3coa + ACP in the cytosol_0. 13-methyl-tetra-decanoyl-ACP:[acyl-carrier-protein] transferase (EC 2.3.1.0), encoded by LBLWJ_RS0101765.
- Glycerol-3-phosphate + fa3coa => CoA + 1-isopentadecanoyl-sn-glycerol 3-phosphate in the cytosol_0. isopentadecanoyl-glycerol-3-phosphate O-acyltransferase (EC 2.3.1.15), encoded by LBLWJ_RS0101030 and LBLWJ_RS0101870.
- fa3coa + 1-isopentadecanoyl-sn-glycerol 3-phosphate => CoA + H+ + 1,2-diisopentadecanoyl-sn-glycerol 3-phosphate in the cytosol_0. isopentadecanoyl-1-acylglycerol-3-phosphate O-acyltransferase (EC 2.3.1.51), encoded by LBLWJ_RS0100420.
- ATP + 1,2-Diisopentadecanoyl-sn-glycerol <=> ADP + 1,2-diisopentadecanoyl-sn-glycerol 3-phosphate in the cytosol_0. isopentadecanoyl-Diacylglycerol kinase (EC 2.7.1.107), encoded by LBLWJ_RS0100750.
- CTP + 1,2-diisopentadecanoyl-sn-glycerol 3-phosphate <=> PPi + H+ + CDP-1,2-diisopentadecanoylglycerol in the cytosol_0. isopentadecanoyl-phosphatidate cytidylyltransferase (EC 2.7.7.41), encoded by LBLWJ_RS0100475.
- Glycerol-3-phosphate + CDP-1,2-diisopentadecanoylglycerol <=> CMP + Diisopentadecanoylphosphatidylglycerophosphate in the cytosol_0. isopentadecanoyl-CDPdiacylglycerol:sn-glycerol-3-phosphate 3-phosphatidyltransferase (EC 2.7.8.5), encoded by LBLWJ_RS0103350.
- 2-Methylbutyryl-CoA + ACP <=> CoA + H+ + 2-methylbutyryl-ACP in the cytosol_0. 2-methylbutanoyl-CoA:[acyl-carrier-protein] transferase (EC 2.3.1.0), encoded by LBLWJ_RS0101765.
- Malonyl-acyl-carrierprotein- + 2-methylbutyryl-ACP => CO2 + ACP + 4-methyl-3-oxo-hexanoyl-ACP in the cytosol_0. 4-methyl-3-oxo-hexanoyl-ACP:malonyl-[acyl-carrier-protein] C-acyltransferase (decarboxylating) (EC 2.3.1.0), encoded by LBLWJ_RS0101755 and LBLWJ_RS0101775.
- Isobutyryl-CoA + ACP <=> CoA + H+ + isobutyryl-ACP in the cytosol_0. 2-methylpropionyl-CoA:[acyl-carrier-protein] transferase (EC 2.3.1.0), encoded by LBLWJ_RS0101765.
- Malonyl-acyl-carrierprotein- + isobutyryl-ACP => CO2 + ACP + 4-methyl-3-oxo-pentanoyl-ACP in the cytosol_0. 2-methylpropionyl-ACP:malonyl-[acyl-carrier-protein] C-acyltransferase (decarboxylating) (EC 2.3.1.0), encoded by LBLWJ_RS0101775 and LBLWJ_RS0101755.
- CoA + 2 H+ + 14-methyl-hexa-decanoyl-ACP <=> fa12coa + ACP in the cytosol_0. 14-methyl-hexa-decanoyl-ACP:[acyl-carrier-protein] transferase (EC 2.3.1.0), encoded by LBLWJ_RS0101765.
- fa12coa + 1-anteisoheptadecanoyl-sn-glycerol 3-phosphate => CoA + H+ + 1,2-dianteisoheptadecanoyl-sn-glycerol 3-phosphate in the cytosol_0. anteisoheptadecanoyl-1-acylglycerol-3-phosphate O-acyltransferase (EC 2.3.1.51), encoded by LBLWJ_RS0100420.
- ATP + 1,2-Dianteisoheptadecanoyl-sn-glycerol <=> ADP + 1,2-dianteisoheptadecanoyl-sn-glycerol 3-phosphate in the cytosol_0. anteisoheptadecanoyl-Diacylglycerol kinase (EC 2.7.1.107), encoded by LBLWJ_RS0100750.
- CTP + 1,2-dianteisoheptadecanoyl-sn-glycerol 3-phosphate <=> PPi + H+ + CDP-1,2-dianteisoheptadecanoylglycerol in the cytosol_0. anteisoheptadecanoyl-phosphatidate cytidylyltransferase (EC 2.7.7.41), encoded by LBLWJ_RS0100475.
- Glycerol-3-phosphate + CDP-1,2-dianteisoheptadecanoylglycerol <=> CMP + Dianteisoheptadecanoylphosphatidylglycerophosphate in the cytosol_0. anteisoheptadecanoyl-CDPdiacylglycerol:sn-glycerol-3-phosphate 3-phosphatidyltransferase (EC 2.7.8.5), encoded by LBLWJ_RS0103350.
- Dianteisoheptadecanoylphosphatidylglycerophosphate + H2O => Phosphate + H+ + Dianteisoheptadecanoylphosphatidylglycerol in the cytosol_0. anteisoheptadecanoyl-Phosphatidylglycerophosphate phosphohydrolase (EC 3.1.3.27), encoded by unknown gene.
- CDP-1,2-dianteisoheptadecanoylglycerol + L-Serine => CMP + 2 H+ + Dianteisoheptadecanoylphosphatidylserine in the cytosol_0. anteisoheptadecanoyl-CDPdiacylglycerol-serine O-phosphatidyltransferase (EC 2.7.8.8), encoded by unknown gene.
- 2 H+ + Dianteisoheptadecanoylphosphatidylserine => Dianteisoheptadecanoylphosphatidylethanolamine + CO2 in the cytosol_0. anteisoheptadecanoyl-phosphatidylserine decarboxylase (EC 4.1.1.65), encoded by unknown gene.
- Glycerol-3-phosphate + fa12coa => CoA + 1-anteisoheptadecanoyl-sn-glycerol 3-phosphate in the cytosol_0. anteisoheptadecanoyl-glycerol-3-phosphate O-acyltransferase (EC 2.3.1.15), encoded by LBLWJ_RS0101870 and LBLWJ_RS0101030.
- CoA + 2 H+ + 12-methyl-tetra-decanoyl-ACP <=> fa4coa + ACP in the cytosol_0. 12-methyl-tetra-decanoyl-ACP:[acyl-carrier-protein] transferase (EC 2.3.1.0), encoded by LBLWJ_RS0101765.
- Glycerol-3-phosphate + fa4coa => CoA + 1-anteisopentadecanoyl-sn-glycerol 3-phosphate in the cytosol_0. anteisopentadecanoyl-glycerol-3-phosphate O-acyltransferase (EC 2.3.1.15), encoded by LBLWJ_RS0101030 and LBLWJ_RS0101870.
- fa4coa + 1-anteisopentadecanoyl-sn-glycerol 3-phosphate => CoA + H+ + 1,2-dianteisopentadecanoyl-sn-glycerol 3-phosphate in the cytosol_0. anteisopentadecanoyl-1-acylglycerol-3-phosphate O-acyltransferase (EC 2.3.1.51), encoded by LBLWJ_RS0100420.
- CTP + 1,2-dianteisopentadecanoyl-sn-glycerol 3-phosphate <=> PPi + H+ + CDP-1,2-dianteisopentadecanoylglycerol in the cytosol_0. anteisopentadecanoyl-phosphatidate cytidylyltransferase (EC 2.7.7.41), encoded by LBLWJ_RS0100475.
- Glycerol-3-phosphate + CDP-1,2-dianteisopentadecanoylglycerol <=> CMP + Dianteisopentadecanoylphosphatidylglycerophosphate in the cytosol_0. anteisopentadecanoyl-CDPdiacylglycerol:sn-glycerol-3-phosphate 3-phosphatidyltransferase (EC 2.7.8.5), encoded by LBLWJ_RS0103350.
- ATP + 1,2-Dianteisopentadecanoyl-sn-glycerol <=> ADP + 1,2-dianteisopentadecanoyl-sn-glycerol 3-phosphate in the cytosol_0. anteisopentadecanoyl-Diacylglycerol kinase (EC 2.7.1.107), encoded by LBLWJ_RS0100750.
- CoA + 2 H+ + 12-methyl-tridecanoyl-ACP <=> fa1coa + ACP in the cytosol_0. 12-methyl-tridecanoyl-ACP:[acyl-carrier-protein] transferase (EC 2.3.1.0), encoded by LBLWJ_RS0101765.
- fa1coa + 1-isotetradecanoyl-sn-glycerol 3-phosphate => CoA + H+ + 1,2-diisotetradecanoyl-sn-glycerol 3-phosphate in the cytosol_0. isotetradecanoyl-1-acylglycerol-3-phosphate O-acyltransferase (EC 2.3.1.51), encoded by LBLWJ_RS0100420.
- CTP + 1,2-diisotetradecanoyl-sn-glycerol 3-phosphate <=> PPi + H+ + CDP-1,2-diisotetradecanoylglycerol in the cytosol_0. isotetradecanoyl-phosphatidate cytidylyltransferase (EC 2.7.7.41), encoded by LBLWJ_RS0100475.
- Glycerol-3-phosphate + CDP-1,2-diisotetradecanoylglycerol <=> CMP + Diisotetradecanoylphosphatidylglycerophosphate in the cytosol_0. isotetradecanoyl-CDPdiacylglycerol:sn-glycerol-3-phosphate 3-phosphatidyltransferase (EC 2.7.8.5), encoded by LBLWJ_RS0103350.
- ATP + 1,2-Diisotetradecanoyl-sn-glycerol <=> ADP + 1,2-diisotetradecanoyl-sn-glycerol 3-phosphate in the cytosol_0. isotetradecanoyl-Diacylglycerol kinase (EC 2.7.1.107), encoded by LBLWJ_RS0100750.
- Glycerol-3-phosphate + fa1coa => CoA + 1-isotetradecanoyl-sn-glycerol 3-phosphate in the cytosol_0. isotetradecanoyl-glycerol-3-phosphate O-acyltransferase (EC 2.3.1.15), encoded by LBLWJ_RS0101030 and LBLWJ_RS0101870.
- CoA + 2 H+ + 15-methyl-hexa-decanoyl-ACP <=> fa11coa + ACP in the cytosol_0. 15-methyl-hexa-decanoyl-ACP:[acyl-carrier-protein] transferase (EC 2.3.1.0), encoded by LBLWJ_RS0101765.
- Glycerol-3-phosphate + fa11coa => CoA + 1-isoheptadecanoyl-sn-glycerol 3-phosphate in the cytosol_0. isoheptadecanoyl-glycerol-3-phosphate O-acyltransferase (EC 2.3.1.15), encoded by LBLWJ_RS0101870 and LBLWJ_RS0101030.
- fa11coa + 1-isoheptadecanoyl-sn-glycerol 3-phosphate => CoA + H+ + 1,2-diisoheptadecanoyl-sn-glycerol 3-phosphate in the cytosol_0. isoheptadecanoyl-1-acylglycerol-3-phosphate O-acyltransferase (EC 2.3.1.51), encoded by LBLWJ_RS0100420.
- ATP + 1,2-Diisoheptadecanoyl-sn-glycerol <=> ADP + 1,2-diisoheptadecanoyl-sn-glycerol 3-phosphate in the cytosol_0. isoheptadecanoyl-Diacylglycerol kinase (EC 2.7.1.107), encoded by LBLWJ_RS0100750.
- CTP + 1,2-diisoheptadecanoyl-sn-glycerol 3-phosphate <=> PPi + H+ + CDP-1,2-diisoheptadecanoylglycerol in the cytosol_0. isoheptadecanoyl-phosphatidate cytidylyltransferase (EC 2.7.7.41), encoded by LBLWJ_RS0100475.
- Glycerol-3-phosphate + CDP-1,2-diisoheptadecanoylglycerol <=> CMP + Diisoheptadecanoylphosphatidylglycerophosphate in the cytosol_0. isoheptadecanoyl-CDPdiacylglycerol:sn-glycerol-3-phosphate 3-phosphatidyltransferase (EC 2.7.8.5), encoded by LBLWJ_RS0103350.
- H2O + Diisoheptadecanoylphosphatidylglycerophosphate => Phosphate + Diisoheptadecanoylphosphatidylglycerol + H+ in the cytosol_0. isoheptadecanoyl-Phosphatidylglycerophosphate phosphohydrolase (EC 3.1.3.27), encoded by unknown gene.
- L-Serine + CDP-1,2-diisoheptadecanoylglycerol => Diisoheptadecanoylphosphatidylserine + CMP + 2 H+ in the cytosol_0. isoheptadecanoyl-CDPdiacylglycerol-serine O-phosphatidyltransferase (EC 2.7.8.8), encoded by unknown gene.
- Diisoheptadecanoylphosphatidylserine + 2 H+ => CO2 + Diisoheptadecanoylphosphatidylethanolamine in the cytosol_0. isoheptadecanoyl-phosphatidylserine decarboxylase (EC 4.1.1.65), encoded by unknown gene.
- CoA + 2 H+ + 14-methyl-pentadecanoyl-ACP <=> fa6coa + ACP in the cytosol_0. 14-methyl-pentadecanoyl-ACP:[acyl-carrier-protein] transferase (EC 2.3.1.0), encoded by LBLWJ_RS0101765.
- fa6coa + 1-isohexadecanoyl-sn-glycerol 3-phosphate => CoA + H+ + 1,2-diisohexadecanoyl-sn-glycerol 3-phosphate in the cytosol_0. isohexadecanoyl-1-acylglycerol-3-phosphate O-acyltransferase (EC 2.3.1.51), encoded by LBLWJ_RS0100420.
- CTP + 1,2-diisohexadecanoyl-sn-glycerol 3-phosphate <=> PPi + H+ + CDP-1,2-diisohexadecanoylglycerol in the cytosol_0. isohexadecanoyl-phosphatidate cytidylyltransferase (EC 2.7.7.41), encoded by LBLWJ_RS0100475.
- Glycerol-3-phosphate + CDP-1,2-diisohexadecanoylglycerol <=> CMP + Diisohexadecanoylphosphatidylglycerophosphate in the cytosol_0. isohexadecanoyl-CDPdiacylglycerol:sn-glycerol-3-phosphate 3-phosphatidyltransferase (EC 2.7.8.5), encoded by LBLWJ_RS0103350.
- ATP + 1,2-Diisohexadecanoyl-sn-glycerol <=> ADP + 1,2-diisohexadecanoyl-sn-glycerol 3-phosphate in the cytosol_0. isohexadecanoyl-Diacylglycerol kinase (EC 2.7.1.107), encoded by LBLWJ_RS0100750.
- Glycerol-3-phosphate + fa6coa => CoA + 1-isohexadecanoyl-sn-glycerol 3-phosphate in the cytosol_0. isohexadecanoyl-glycerol-3-phosphate O-acyltransferase (EC 2.3.1.15), encoded by LBLWJ_RS0101030 and LBLWJ_RS0101870.
- Isovaleryl-CoA + ACP <=> CoA + H+ + isovaleryl-ACP in the cytosol_0. 3-methylbutanoyl-CoA:[acyl-carrier-protein] transferase (EC 2.3.1.0), encoded by LBLWJ_RS0101765.
- Malonyl-acyl-carrierprotein- + isovaleryl-ACP => CO2 + ACP + 5-methyl-3-oxo-hexanoyl-ACP in the cytosol_0. 3-methylbutanoyl-ACP:malonyl-[acyl-carrier-protein] C-acyltransferase (decarboxylating) (EC 2.3.1.0), encoded by LBLWJ_RS0101775 and LBLWJ_RS0101755.
- ATP + ACP + ddca => AMP + Dodecanoyl-ACP + H+ + PPi in the cytosol_0. laurate acyl carrier protein ligase (EC 6.2.1.20), encoded by unknown gene.
- H+ + Dodecanoyl-ACP + 1-dodecanoyl-sn-glycerol 3-phosphate => ACP + 1,2-didodecanoyl-sn-glycerol 3-phosphate in the cytosol_0. 1-tetradecanoyl-sn-glycerol 3-phosphate O-acyltransferase (n-C12:0) (EC 2.3.1.51), encoded by LBLWJ_RS0100420.
- CTP + 1,2-didodecanoyl-sn-glycerol 3-phosphate <=> PPi + H+ + CDP-1,2-didodecanoylglycerol in the cytosol_0. CDP-diacylglycerol synthetase (n-C12:0) (EC 2.7.7.41), encoded by LBLWJ_RS0100475.
- Glycerol-3-phosphate + CDP-1,2-didodecanoylglycerol <=> CMP + Phosphatidylglycerophosphate didodecanoyl in the cytosol_0. Phosphatidylglycerol synthase (n-C12:0) (EC 2.7.8.5), encoded by LBLWJ_RS0103350.
- ATP + 1,2-Diacyl-sn-glycerol didodecanoyl <=> ADP + 1,2-didodecanoyl-sn-glycerol 3-phosphate in the cytosol_0. diacylglycerol kinase (n-C12:0) (EC 2.7.1.107), encoded by LBLWJ_RS0100750.
- Glycerol-3-phosphate + Dodecanoyl-ACP => ACP + 1-dodecanoyl-sn-glycerol 3-phosphate in the cytosol_0. glycerol-3-phosphate acyltransferase (C12:0) (EC 2.3.1.15), encoded by LBLWJ_RS0101870 and LBLWJ_RS0101030.
- NADPH + H+ + 5-methyl-3-oxo-hexanoyl-ACP <=> NADP + 5-methyl-3-hydroxy-hexanoyl-ACP in the cytosol_0. 5-methyl-3-oxo-hexanoyl-ACP:NADP+ oxidoreductase (EC 1.1.1.0), encoded by LBLWJ_RS0101155 or LBLWJ_RS0101700 or LBLWJ_RS0101760 or LBLWJ_RS0101130.
- 5-methyl-3-hydroxy-hexanoyl-ACP => H2O + 5-methyl-trans-hex-2-enoyl-ACP in the cytosol_0. 5-methyl-3-hydroxy-hexanoyl-ACP hydro-lyase (EC 4.2.1.0), encoded by unknown gene.
- NADH + H+ + 5-methyl-trans-hex-2-enoyl-ACP => NAD + 5-methyl-hexanoyl-ACP in the cytosol_0. 5-methyl-trans-hex-2-enoyl-ACP:NAD+ oxidoreductase (A-specific) (EC 1.3.1.0), encoded by LBLWJ_RS0101725.
- Malonyl-acyl-carrierprotein- + 5-methyl-hexanoyl-ACP => CO2 + ACP + 7-methyl-3-oxo-octanoyl-ACP in the cytosol_0. 5-methyl-hexanoyl-ACP:malonyl-[acyl-carrier-protein] C-acyltransferase (decarboxylating) (EC 2.3.1.0), encoded by LBLWJ_RS0101775 and LBLWJ_RS0101755.
- NADPH + H+ + 7-methyl-3-oxo-octanoyl-ACP <=> NADP + 7-methyl-3-hydroxy-octanoyl-ACP in the cytosol_0. 7-methyl-3-oxo-octanoyl-ACP:NADP+ oxidoreductase (EC 1.1.1.0), encoded by LBLWJ_RS0101130 or LBLWJ_RS0101760 or LBLWJ_RS0101700 or LBLWJ_RS0101155.
- 7-methyl-3-hydroxy-octanoyl-ACP => H2O + 7-methyl-trans-oct-2-enoyl-ACP in the cytosol_0. 7-methyl-3-hydroxy-octanoyl-ACP hydro-lyase (EC 4.2.1.0), encoded by unknown gene.
- NADH + H+ + 7-methyl-trans-oct-2-enoyl-ACP => NAD + 7-methyl-octanoyl-ACP in the cytosol_0. 7-methyl-trans-oct-2-enoyl-ACP:NAD+ oxidoreductase (A-specific) (EC 1.3.1.0), encoded by LBLWJ_RS0101725.
- Malonyl-acyl-carrierprotein- + 7-methyl-octanoyl-ACP => CO2 + ACP + 9-methyl-3-oxo-decanoyl-ACP in the cytosol_0. 7-methyl-octanoyl-ACP:malonyl-[acyl-carrier-protein] C-acyltransferase (decarboxylating) (EC 2.3.1.0), encoded by LBLWJ_RS0101775 and LBLWJ_RS0101755.
- NADPH + H+ + 9-methyl-3-oxo-decanoyl-ACP <=> NADP + 9-methyl-3-hydroxy-decanoyl-ACP in the cytosol_0. 9-methyl-3-oxo-decanoyl-ACP:NADP+ oxidoreductase (EC 1.1.1.0), encoded by LBLWJ_RS0101155 or LBLWJ_RS0101760 or LBLWJ_RS0101700 or LBLWJ_RS0101130.
- 9-methyl-3-hydroxy-decanoyl-ACP => 9-methyl-trans-dec-2-enoyl-ACP + H2O in the cytosol_0. 9-methyl-3-hydroxy-decanoyl-ACP hydro-lyase (EC 4.2.1.0), encoded by unknown gene.
- NADH + H+ + 9-methyl-trans-dec-2-enoyl-ACP => NAD + 9-methyl-decanoyl-ACP in the cytosol_0. 9-methyl-trans-dec-2-enoyl-ACP:NAD+ oxidoreductase (A-specific) (EC 1.3.1.0), encoded by LBLWJ_RS0101725.
- Malonyl-acyl-carrierprotein- + 9-methyl-decanoyl-ACP => CO2 + ACP + 11-methyl-3-oxo-dodecanoyl-ACP in the cytosol_0. 9-methyl-decanoyl-ACP:malonyl-[acyl-carrier-protein] C-acyltransferase (decarboxylating) (EC 2.3.1.0), encoded by LBLWJ_RS0101755 and LBLWJ_RS0101775.
- NADPH + H+ + 11-methyl-3-oxo-dodecanoyl-ACP <=> NADP + 11-methyl-3-hydroxy-dodecanoyl-ACP in the cytosol_0. 11-methyl-3-oxo-dodecanoyl-ACP:NADP+ oxidoreductase (EC 1.1.1.0), encoded by LBLWJ_RS0101700 or LBLWJ_RS0101760 or LBLWJ_RS0101130 or LBLWJ_RS0101155.
- 11-methyl-3-hydroxy-dodecanoyl-ACP => 11-methyl-trans-dodec-2-enoyl-ACP + H2O in the cytosol_0. 11-methyl-3-hydroxy-dodecanoyl-ACP hydro-lyase (EC 4.2.1.0), encoded by unknown gene.
- NADH + H+ + 11-methyl-trans-dodec-2-enoyl-ACP => NAD + 11-methyl-dodecanoyl-ACP in the cytosol_0. 11-methyl-trans-dodec-2-enoyl-ACP:NAD+ oxidoreductase (A-specific) (EC 1.3.1.0), encoded by LBLWJ_RS0101725.
- Malonyl-acyl-carrierprotein- + 11-methyl-dodecanoyl-ACP => CO2 + ACP + 13-methyl-3-oxo-tetra-decanoyl-ACP in the cytosol_0. 11-methyl-dodecanoyl-ACP:malonyl-[acyl-carrier-protein] C-acyltransferase (decarboxylating) (EC 2.3.1.0), encoded by LBLWJ_RS0101755 and LBLWJ_RS0101775.
- NADPH + H+ + 13-methyl-3-oxo-tetra-decanoyl-ACP <=> NADP + 13-methyl-3-hydroxy-tetra-decanoyl-ACP in the cytosol_0. 13-methyl-3-oxo-tetra-decanoyl-ACP:NADP+ oxidoreductase (EC 1.1.1.0), encoded by LBLWJ_RS0101760 or LBLWJ_RS0101700 or LBLWJ_RS0101130 or LBLWJ_RS0101155.
- 13-methyl-3-hydroxy-tetra-decanoyl-ACP => 13-methyl-trans-tetra-dec-2-enoyl-ACP + H2O in the cytosol_0. 13-methyl-3-hydroxy-tetra-decanoyl-ACP hydro-lyase (EC 4.2.1.0), encoded by unknown gene.
- NADH + H+ + 13-methyl-trans-tetra-dec-2-enoyl-ACP => NAD + 13-methyl-tetra-decanoyl-ACP in the cytosol_0. 13-methyl-trans-tetra-dec-2-enoyl-ACP:NAD+ oxidoreductase (A-specific) (EC 1.3.1.0), encoded by LBLWJ_RS0101725.
- Malonyl-acyl-carrierprotein- + 13-methyl-tetra-decanoyl-ACP => CO2 + ACP + 15-methyl-3-oxo-hexa-decanoyl-ACP in the cytosol_0. 13-methyl-tetra-decanoyl-ACP:malonyl-[acyl-carrier-protein] C-acyltransferase (decarboxylating) (EC 2.3.1.0), encoded by LBLWJ_RS0101755 and LBLWJ_RS0101775.
- NADPH + H+ + 15-methyl-3-oxo-hexa-decanoyl-ACP <=> NADP + 15-methyl-3-hydroxy-hexa-decanoyl-ACP in the cytosol_0. 15-methyl-3-oxo-hexa-decanoyl-ACP:NADP+ oxidoreductase (EC 1.1.1.0), encoded by LBLWJ_RS0101155 or LBLWJ_RS0101760 or LBLWJ_RS0101700 or LBLWJ_RS0101130.
- 15-methyl-3-hydroxy-hexa-decanoyl-ACP => H2O + 15-methyl-trans-hexa-dec-2-enoyl-ACP in the cytosol_0. 15-methyl-3-hydroxy-hexa-decanoyl-ACP hydro-lyase (EC 4.2.1.0), encoded by unknown gene.
- NADH + H+ + 15-methyl-trans-hexa-dec-2-enoyl-ACP => NAD + 15-methyl-hexa-decanoyl-ACP in the cytosol_0. 15-methyl-trans-hexa-dec-2-enoyl-ACP:NAD+ oxidoreductase (A-specific) (EC 1.3.1.0), encoded by LBLWJ_RS0101725.
- NADPH + H+ + 4-methyl-3-oxo-pentanoyl-ACP <=> NADP + 4-methyl-3-hydroxy-pentanoyl-ACP in the cytosol_0. 4-methyl-3-oxo-pentanoyl-ACP:NADP+ oxidoreductase (EC 1.1.1.0), encoded by LBLWJ_RS0101130 or LBLWJ_RS0101700 or LBLWJ_RS0101760 or LBLWJ_RS0101155.
- NADPH + H+ + 4-methyl-3-oxo-hexanoyl-ACP <=> NADP + 4-methyl-3-hydroxy-hexanoyl-ACP in the cytosol_0. 4-methyl-3-oxo-hexanoyl-ACP:NADP+ oxidoreductase (EC 1.1.1.0), encoded by LBLWJ_RS0101130 or LBLWJ_RS0101700 or LBLWJ_RS0101760 or LBLWJ_RS0101155.
- 4-methyl-3-hydroxy-hexanoyl-ACP => H2O + 4-methyl-trans-hex-2-enoyl-ACP in the cytosol_0. 4-methyl-3-hydroxy-hexanoyl-ACP hydro-lyase (EC 4.2.1.0), encoded by unknown gene.
- NADH + H+ + 4-methyl-trans-hex-2-enoyl-ACP => NAD + 4-methyl-hexanoyl-ACP in the cytosol_0. 4-methyl-trans-hex-2-enoyl-ACP:NAD+ oxidoreductase (A-specific) (EC 1.3.1.0), encoded by LBLWJ_RS0101725.
- Malonyl-acyl-carrierprotein- + 4-methyl-hexanoyl-ACP => CO2 + ACP + 6-methyl-3-oxo-octanoyl-ACP in the cytosol_0. 4-methyl-hexanoyl-ACP:malonyl-[acyl-carrier-protein] C-acyltransferase (decarboxylating) (EC 2.3.1.0), encoded by LBLWJ_RS0101755 and LBLWJ_RS0101775.
- NADPH + H+ + 6-methyl-3-oxo-octanoyl-ACP <=> NADP + 6-methyl-3-hydroxy-octanoyl-ACP in the cytosol_0. 6-methyl-3-oxo-octanoyl-ACP:NADP+ oxidoreductase (EC 1.1.1.0), encoded by LBLWJ_RS0101155 or LBLWJ_RS0101130 or LBLWJ_RS0101760 or LBLWJ_RS0101700.
- 6-methyl-3-hydroxy-octanoyl-ACP => 6-methyl-trans-oct-2-enoyl-ACP + H2O in the cytosol_0. 6-methyl-3-hydroxy-octanoyl-ACP hydro-lyase (EC 4.2.1.0), encoded by unknown gene.
- NADH + H+ + 6-methyl-trans-oct-2-enoyl-ACP => NAD + 6-methyl-octanoyl-ACP in the cytosol_0. 6-methyl-trans-oct-2-enoyl-ACP:NAD+ oxidoreductase (A-specific) (EC 1.3.1.0), encoded by LBLWJ_RS0101725.
- Malonyl-acyl-carrierprotein- + 6-methyl-octanoyl-ACP => CO2 + ACP + 8-methyl-3-oxo-decanoyl-ACP in the cytosol_0. 6-methyl-octanoyl-ACP:malonyl-[acyl-carrier-protein] C-acyltransferase (decarboxylating) (EC 2.3.1.0), encoded by LBLWJ_RS0101755 and LBLWJ_RS0101775.
- NADPH + H+ + 8-methyl-3-oxo-decanoyl-ACP <=> NADP + 8-methyl-3-hydroxy-decanoyl-ACP in the cytosol_0. 8-methyl-3-oxo-decanoyl-ACP:NADP+ oxidoreductase (EC 1.1.1.0), encoded by LBLWJ_RS0101155 or LBLWJ_RS0101760 or LBLWJ_RS0101700 or LBLWJ_RS0101130.
- 8-methyl-3-hydroxy-decanoyl-ACP => 8-methyl-trans-dec-2-enoyl-ACP + H2O in the cytosol_0. 8-methyl-3-hydroxy-decanoyl-ACP hydro-lyase (EC 4.2.1.0), encoded by unknown gene.
- NADH + H+ + 8-methyl-trans-dec-2-enoyl-ACP => NAD + 8-methyl-decanoyl-ACP in the cytosol_0. 8-methyl-trans-dec-2-enoyl-ACP:NAD+ oxidoreductase (A-specific) (EC 1.3.1.0), encoded by LBLWJ_RS0101725.
- Malonyl-acyl-carrierprotein- + 8-methyl-decanoyl-ACP => CO2 + ACP + 10-methyl-3-oxo-dodecanoyl-ACP in the cytosol_0. 8-methyl-decanoyl-ACP:malonyl-[acyl-carrier-protein] C-acyltransferase (decarboxylating) (EC 2.3.1.0), encoded by LBLWJ_RS0101755 and LBLWJ_RS0101775.
- NADPH + H+ + 10-methyl-3-oxo-dodecanoyl-ACP <=> NADP + 10-methyl-3-hydroxy-dodecanoyl-ACP in the cytosol_0. 10-methyl-3-oxo-dodecanoyl-ACP:NADP+ oxidoreductase (EC 1.1.1.0), encoded by LBLWJ_RS0101155 or LBLWJ_RS0101130 or LBLWJ_RS0101760 or LBLWJ_RS0101700.
- 10-methyl-3-hydroxy-dodecanoyl-ACP => H2O + 10-methyl-trans-dodec-2-enoyl-ACP in the cytosol_0. 10-methyl-3-hydroxy-dodecanoyl-ACP hydro-lyase (EC 4.2.1.0), encoded by unknown gene.
- NADH + H+ + 10-methyl-trans-dodec-2-enoyl-ACP => NAD + 10-methyl-dodecanoyl-ACP in the cytosol_0. 10-methyl-trans-dodec-2-enoyl-ACP:NAD+ oxidoreductase (A-specific) (EC 1.3.1.0), encoded by LBLWJ_RS0101725.
- Malonyl-acyl-carrierprotein- + 10-methyl-dodecanoyl-ACP => CO2 + ACP + 12-methyl-3-oxo-tetra-decanoyl-ACP in the cytosol_0. 10-methyl-dodecanoyl-ACP:malonyl-[acyl-carrier-protein] C-acyltransferase (decarboxylating) (EC 2.3.1.0), encoded by LBLWJ_RS0101755 and LBLWJ_RS0101775.
- NADPH + H+ + 12-methyl-3-oxo-tetra-decanoyl-ACP <=> NADP + 12-methyl-3-hydroxy-tetra-decanoyl-ACP in the cytosol_0. 12-methyl-3-oxo-tetra-decanoyl-ACP:NADP+ oxidoreductase (EC 1.1.1.0), encoded by LBLWJ_RS0101155 or LBLWJ_RS0101130 or LBLWJ_RS0101760 or LBLWJ_RS0101700.
- 12-methyl-3-hydroxy-tetra-decanoyl-ACP => 12-methyl-trans-tetra-dec-2-enoyl-ACP + H2O in the cytosol_0. 12-methyl-3-hydroxy-tetra-decanoyl-ACP hydro-lyase (EC 4.2.1.0), encoded by unknown gene.
- NADH + H+ + 12-methyl-trans-tetra-dec-2-enoyl-ACP => NAD + 12-methyl-tetra-decanoyl-ACP in the cytosol_0. 12-methyl-trans-tetra-dec-2-enoyl-ACP:NAD+ oxidoreductase (A-specific) (EC 1.3.1.0), encoded by LBLWJ_RS0101725.
- Malonyl-acyl-carrierprotein- + 12-methyl-tetra-decanoyl-ACP => CO2 + ACP + 14-methyl-3-oxo-hexa-decanoyl-ACP in the cytosol_0. 12-methyl-tetra-decanoyl-ACP:malonyl-[acyl-carrier-protein] C-acyltransferase (decarboxylating) (EC 2.3.1.0), encoded by LBLWJ_RS0101755 and LBLWJ_RS0101775.
- NADPH + H+ + 14-methyl-3-oxo-hexa-decanoyl-ACP <=> NADP + 14-methyl-3-hydroxy-hexa-decanoyl-ACP in the cytosol_0. 14-methyl-3-oxo-hexa-decanoyl-ACP:NADP+ oxidoreductase (EC 1.1.1.0), encoded by LBLWJ_RS0101155 or LBLWJ_RS0101760 or LBLWJ_RS0101700 or LBLWJ_RS0101130.
- 14-methyl-3-hydroxy-hexa-decanoyl-ACP => H2O + 14-methyl-trans-hexa-dec-2-enoyl-ACP in the cytosol_0. 14-methyl-3-hydroxy-hexa-decanoyl-ACP hydro-lyase (EC 4.2.1.0), encoded by unknown gene.
- NADH + H+ + 14-methyl-trans-hexa-dec-2-enoyl-ACP => NAD + 14-methyl-hexa-decanoyl-ACP in the cytosol_0. 14-methyl-trans-hexa-dec-2-enoyl-ACP:NAD+ oxidoreductase (A-specific) (EC 1.3.1.0), encoded by LBLWJ_RS0101725.
- CTP + 1,2-ditetradecanoyl-sn-glycerol 3-phosphate <=> PPi + H+ + CDP-1,2-ditetradecanoylglycerol in the cytosol_0. CDP-diacylglycerol synthetase (n-C14:0) (EC 2.7.7.41), encoded by LBLWJ_RS0100475.
- Glycerol-3-phosphate + CDP-1,2-ditetradecanoylglycerol <=> CMP + Phosphatidylglycerophosphate ditetradecanoyl in the cytosol_0. Phosphatidylglycerol synthase (n-C14:0) (EC 2.7.8.5), encoded by LBLWJ_RS0103350.
- ATP + 1,2-Diacyl-sn-glycerol ditetradecanoyl <=> ADP + 1,2-ditetradecanoyl-sn-glycerol 3-phosphate in the cytosol_0. diacylglycerol kinase (n-C14:0) (EC 2.7.1.107), encoded by LBLWJ_RS0100750.
- H+ + Myristoyl-CoA + 1-tetradecanoyl-sn-glycerol 3-phosphate => CoA + 1,2-ditetradecanoyl-sn-glycerol 3-phosphate in the cytosol_0. myristoyl-1-acylglycerol-3-phosphate O-acyltransferase (EC 2.3.1.51), encoded by LBLWJ_RS0100420.
- => DNA replication in the cytosol_0. DNA replication, encoded by LBLWJ_RS0100845 and LBLWJ_RS0101930 and LBLWJ_RS0101005 and LBLWJ_RS0112030 and LBLWJ_RS0101855 and (LBLWJ_RS0114145 or LBLWJ_RS0100775) and LBLWJ_RS0113475 and LBLWJ_RS0107845 and LBLWJ_RS0107825 and unknown gene and LBLWJ_RS0102290 and LBLWJ_RS0107830 and LBLWJ_RS0107855 and LBLWJ_RS0100815 and LBLWJ_RS0112035 and LBLWJ_RS0104470 and LBLWJ_RS0101035 and unknown gene and LBLWJ_RS0101040 and LBLWJ_RS0104500 and LBLWJ_RS0100895 and (LBLWJ_RS0112675 or LBLWJ_RS0100105 or LBLWJ_RS0107815) and LBLWJ_RS0100850.
- H2O + gly-asp-L <=> Glycine + L-Aspartate in the cytosol_0. aminopeptidase (EC 3.4.13.18), encoded by (LBLWJ_RS0109995 or LBLWJ_RS0110420) or LBLWJ_RS0102015.
- H2O + Gly-Phe <=> Glycine + L-Phenylalanine in the cytosol_0. Gly-Phe aminopeptidase (EC 3.4.11.2), encoded by (LBLWJ_RS0110420 or LBLWJ_RS0109995) or LBLWJ_RS0102015.
- H2O + L-alanylglycine <=> Glycine + L-Alanine in the cytosol_0. aminopeptidase (EC 3.4.13.18), encoded by (LBLWJ_RS0110420 or LBLWJ_RS0109995) or LBLWJ_RS0102015.
- H2O + Gly-Tyr <=> Glycine + L-Tyrosine in the cytosol_0. Gly-Try aminopeptidase (EC 3.4.11.2), encoded by (LBLWJ_RS0110420 or LBLWJ_RS0109995) or LBLWJ_RS0102015.
- H2O + Gly-Gln <=> Glycine + L-Glutamine in the cytosol_0. aminopeptidase (EC 3.4.13.18), encoded by (LBLWJ_RS0110420 or LBLWJ_RS0109995) or LBLWJ_RS0102015.
- H2O + Gly-Cys <=> Glycine + L-Cysteine in the cytosol_0. Gly-Cys aminopeptidase (EC 3.4.11.2), encoded by (LBLWJ_RS0110420 or LBLWJ_RS0109995) or LBLWJ_RS0102015.
- H2O + gly-glu-L <=> L-Glutamate + Glycine in the cytosol_0. methionyl aminopeptidase, encoded by (LBLWJ_RS0109995 or LBLWJ_RS0110420) or LBLWJ_RS0102015.
- ATP + L-Glutamate + 10-Formyltetrahydrofolate => ADP + Phosphate + H+ + 10-Formyl-THF-L-glutamate in the cytosol_0. 10-Formyltetrahydrofolate:L-glutamate ligase (ADP-forming) (EC 6.3.2.12, 6.3.2.17), encoded by LBLWJ_RS0103415 and LBLWJ_RS0103415.
- H2O + ala-L-glu-L <=> L-Glutamate + L-Alanine in the cytosol_0. methionyl aminopeptidase, encoded by (LBLWJ_RS0109995 or LBLWJ_RS0110420) or LBLWJ_RS0102015.
- 2-Oxoglutarate + 4-Hydroxy-L-glutamate <=> L-Glutamate + 4-Hydroxy-2-oxoglutarate in the cytosol_0. 4-Hydroxy-L-glutamate:2-oxoglutarate aminotransferase (EC 2.6.1.23), encoded by LBLWJ_RS0109910 or LBLWJ_RS0101365.
- H2O + ala-L-Thr-L <=> L-Alanine + L-Threonine in the cytosol_0. methionyl aminopeptidase, encoded by (LBLWJ_RS0109995 or LBLWJ_RS0110420) or LBLWJ_RS0102015.
- H2O + Ala-Gln <=> L-Alanine + L-Glutamine in the cytosol_0. aminopeptidase (EC 3.4.13.18), encoded by (LBLWJ_RS0109995 or LBLWJ_RS0110420) or LBLWJ_RS0102015.
- H2O + ala-L-asp-L <=> L-Alanine + L-Aspartate in the cytosol_0. aminopeptidase (EC 3.4.13.18), encoded by (LBLWJ_RS0110420 or LBLWJ_RS0109995) or LBLWJ_RS0102015.
- H2O + Ala-His <=> L-Alanine + L-Histidine in the cytosol_0. aminopeptidase (EC 3.4.13.18), encoded by (LBLWJ_RS0109995 or LBLWJ_RS0110420) or LBLWJ_RS0102015.
- H2O + H+ + met-L-ala-L <=> L-Alanine + L-Methionine in the cytosol_0. methionyl aminopeptidase, encoded by (LBLWJ_RS0110420 or LBLWJ_RS0109995) or LBLWJ_RS0102015.
- H2O + Gly-Met <=> Glycine + L-Methionine in the cytosol_0. aminopeptidase (EC 3.4.13.18), encoded by (LBLWJ_RS0110420 or LBLWJ_RS0109995) or LBLWJ_RS0102015.
- H2O + Gly-Leu <=> Glycine + L-Leucine in the cytosol_0. Gly-Leu aminopeptidase (EC 3.4.11.2), encoded by (LBLWJ_RS0110420 or LBLWJ_RS0109995) or LBLWJ_RS0102015.
- H2O + gly-asn-L <=> Glycine + L-Asparagine in the cytosol_0. methionyl aminopeptidase, encoded by (LBLWJ_RS0110420 or LBLWJ_RS0109995) or LBLWJ_RS0102015.
- ATP + L-Tyrosine + L-Cysteine + 1-deoxy-D-xylulose5-phosphate => H2O + CO2 + PPi + AMP + L-Alanine + 2 H+ + 4-Methyl-5--2-phosphoethyl-thiazole + 4-Hydroxy-benzylalcohol in the cytosol_0. thiazole phosphate synthesis, encoded by unknown gene and LBLWJ_RS0113265 and unknown genes.